De Novo Triacylglycerol Biosynthesis TG(a-21:0/i-18:0/i-22:0) (SMP0110650, PW111693)

Organism: Bos taurus
Category: Metabolic

Summary
A triglyceride (TG, triacylglycerol, TAG, or triacylglyceride) is an ester derived from glycerol and three fatty acids. Triglycerides are the main constituents of body fat in humans and other animals, as well as vegetable fat. They are also present in the blood to enable the bidirectional transference of adipose fat and blood glucose from the liver, and are a major component of human skin oils (Wikipedia). De novo biosynthesis of triglycerides is also known as the phosphatidic acid pathway, and it is mainly associated with the liver and adipose tissue. All membrane-localized enzymes are coloured dark green in the image. First, dihydroxyacetone phosphate (or glycerone phosphate) from glycolysis is used by the cytosolic enzyme glycerol-3-phosphate dehydrogenase [NAD(+)] to synthesize sn-glycerol 3-phosphate. Second, the mitochondrial outer membrane enzyme glycerol-3-phosphate acyltransferase esterifies an acyl-group to the sn-1 position of sn-glycerol 3-phosphate to form 1-acyl-sn-glycerol 3-phosphate (lysophosphatidic acid or LPA). The next three steps are localized to the endoplasmic reticulum membrane. The enzyme 1-acyl-sn-glycerol-3-phosphate acyltransferase converts LPA into phosphatidic acid (1,2-diacyl-sn-glycerol 3-phosphate) by esterifying an acyl-group to the sn-2 position of the glycerol backbone. Next, magnesium-dependent phosphatidate phosphatase catalyzes the conversion of phosphatidic acid into diacylglycerol. Last, the enzyme diacylglycerol O-acyltransferase synthesizes triacylglycerol from diacylglycerol and a fatty acyl-CoA.

Reactions and transport
1. NADH + Dihydroxyacetone phosphate + Hydrogen Ion => NAD + Glycerol 3-phosphate; catalysed by Glycerol-3-phosphate dehydrogenase [NAD(+)], cytoplasmic (GPD1)
2. Anteisoheneicosanoyl-CoA + Glycerol 3-phosphate => Coenzyme A + LPA(a-21:0/0:0); catalysed by Dihydroxyacetone phosphate acyltransferase (GNPAT)
3. Transport: LPA(a-21:0/0:0) [Mitochondrial Outer Membrane] => LPA(a-21:0/0:0) [Endoplasmic Reticulum Membrane]
4. Isooctadecanoyl-CoA + LPA(a-21:0/0:0) => Coenzyme A + PA(a-21:0/i-18:0); catalysed by 1-acyl-sn-glycerol-3-phosphate acyltransferase alpha (AGPAT1)
5. PA(a-21:0/i-18:0) + Water => DG(a-21:0/i-18:0/0:0) + Phosphate; catalysed by Lipin 1 (LPIN1)
6. DG(a-21:0/i-18:0/0:0) + Isodocosanoyl-CoA => Coenzyme A + TG(a-21:0/i-18:0/i-22:0); catalysed by Diacylglycerol O-acyltransferase 1 (DGAT1)

Linked pathways
Glycolysis via Dihydroxyacetone phosphate

Proteins
Glycerol-3-phosphate dehydrogenase [NAD(+)], cytoplasmic (GPD1, Q5EA88); Dihydroxyacetone phosphate acyltransferase (GNPAT, A4IF87); Lipin 1 (LPIN1, E1BPE8); Diacylglycerol O-acyltransferase 1 (DGAT1, Q8MK44); 1-acyl-sn-glycerol-3-phosphate acyltransferase alpha (AGPAT1, Q95JH2)

Metabolites
Anteisoheneicosanoyl-CoA; Coenzyme A; DG(a-21:0/i-18:0/0:0); Dihydroxyacetone phosphate; Glycerol 3-phosphate; Hydrogen Ion; Isodocosanoyl-CoA; Isooctadecanoyl-CoA; LPA(a-21:0/0:0); NAD; NADH; PA(a-21:0/i-18:0); Phosphate; TG(a-21:0/i-18:0/i-22:0); Water